One subsystem of Escherichia coli str. K-12 substr. MG1655 (matthiaskoenig/cy3sbml), a genome-scale metabolic model of Escherichia coli str. K-12 substr. MG1655: 20 reactions and 22 genes.
The model file names no subsystems; reactions are grouped by the subsystem or pathway that their identifiers have in BiGG, VMH, KEGG or MetaCyc, so a group may be only a fragment of its pathway.

reaction | equation | compartment | EC | gene rule | PMID
3-deoxy-D-arabino-heptulosonate 7-phosphate synthetase | H2O + D-Erythrose 4-phosphate + Phosphoenolpyruvate => Phosphate + 2-Dehydro-3-deoxy-D-arabino-heptonate 7-phosphate | cytosol | 2.5.1.54 | aroG or aroF or aroH | -
3-dehydroquinate synthase | 2-Dehydro-3-deoxy-D-arabino-heptonate 7-phosphate => Phosphate + 3-Dehydroquinate | cytosol | 4.2.3.4 | aroB | -
3-dehydroquinate dehydratase, irreversible | 3-Dehydroquinate <=> H2O + 3-Dehydroshikimate | cytosol | 4.2.1.10 | aroD | -
shikimate dehydrogenase | NADPH + H+ + 3-Dehydroshikimate <=> NADP+ + Shikimate | cytosol | 1.1.1.25, 1.1.1.282 | aroE or ydiB | -
shikimate kinase | ATP + Shikimate => Shikimate 5-phosphate + H+ + ADP | cytosol | 2.7.1.71 | aroK or aroL | -
3-phosphoshikimate 1-carboxyvinyltransferase | Phosphoenolpyruvate + Shikimate 5-phosphate <=> Phosphate + 5-O-(1-Carboxyvinyl)-3-phosphoshikimate | cytosol | 2.5.1.19 | aroA | -
chorismate synthase | 5-O-(1-Carboxyvinyl)-3-phosphoshikimate => Phosphate + chorismate | cytosol | 4.2.3.5 | aroC | -
anthranilate synthase | chorismate + L-Glutamine => L-Glutamate + Pyruvate + H+ + Anthranilate | cytosol | 4.1.3.27 | trpD and trpE | -
anthranilate phosphoribosyltransferase | 5-Phospho-alpha-D-ribose 1-diphosphate + Anthranilate => Diphosphate + N-(5-Phospho-D-ribosyl)anthranilate | cytosol | 2.4.2.18 | trpD | -
phosphoribosylanthranilate isomerase (irreversible) | N-(5-Phospho-D-ribosyl)anthranilate => 1-(2-Carboxyphenylamino)-1-deoxy-D-ribulose 5-phosphate | cytosol | 5.3.1.24 | trpC | -
indole-3-glycerol-phosphate synthase | H+ + 1-(2-Carboxyphenylamino)-1-deoxy-D-ribulose 5-phosphate => H2O + CO2 + C'-(3-Indolyl)-glycerol 3-phosphate | cytosol | 4.1.1.48 | trpC | -
tryptophan synthase (indoleglycerol phosphate) | L-Serine + C'-(3-Indolyl)-glycerol 3-phosphate => H2O + L-Tryptophan + Glyceraldehyde 3-phosphate | cytosol | 4.2.1.20 | trpA and trpB | -
Tryptophanase (L-tryptophan) | H2O + L-Tryptophan <=> Pyruvate + Indole + Ammonium | cytosol | 4.1.99.1 | tnaA | -
tryptophan synthase (indole) | L-Serine + Indole => H2O + L-Tryptophan | cytosol | 4.2.1.122, 4.2.1.20 | trpA and trpB | -
tryptophan synthase (indoleglycerol phosphate) | C'-(3-Indolyl)-glycerol 3-phosphate => Indole + Glyceraldehyde 3-phosphate | cytosol | 4.1.2.8, 4.2.1.20 | trpA and trpB | -
phenylalanine transaminase | 2-Oxoglutarate + L-Phenylalanine <=> L-Glutamate + Phenylpyruvate | cytosol | 2.6.1.1, 2.6.1.5, 2.6.1.57 | ilvE or tyrB or aspC | -
tyrosine transaminase | 2-Oxoglutarate + L-Tyrosine <=> L-Glutamate + 3-(4-Hydroxyphenyl)pyruvate | cytosol | 2.6.1.1, 2.6.1.5, 2.6.1.57 | tyrB or aspC | -
chorismate mutase | chorismate => Prephenate | cytosol | 5.4.99.5 | pheA or tyrA | -
prephenate dehydrogenase | Prephenate + NAD+ => CO2 + 3-(4-Hydroxyphenyl)pyruvate + NADH | cytosol | 1.3.1.12 | tyrA | -
prephenate dehydratase | H+ + Prephenate => H2O + CO2 + Phenylpyruvate | cytosol | 4.2.1.51, 4.2.1.91 | pheA | -

Subsystem: Tyrosine, Tryptophan, and Phenylalanine Metabolism